# Cardiolipin Biosynthesis CL(18:4(6Z,9Z,12Z,15Z)/18:2(9Z,12Z)/18:4(6Z,9Z,12Z,15Z)/20:5(5Z,8Z,11Z,14Z,17Z)) (SMP0660504)

Organism: Rattus norvegicus
Category: Metabolite Pathway / Metabolic

## Summary
Cardiolipin (CL) is an important component of the inner mitochondrial membrane where it constitutes about 20% of the total lipid composition. It is essential for the optimal function of numerous enzymes that are involved in mitochondrial energy metabolism (Wikipedia). Cardiolipin biosynthesis occurs mainly in the mitochondria, but there also exists an alternative synthesis route for CDP-diacylglycerol that takes place in the endoplasmic reticulum. This second route may supplement this pathway. All membrane-localized enzymes are coloured dark green in the image. First, dihydroxyacetone phosphate (or glycerone phosphate) from glycolysis is used by the cytosolic enzyme glycerol-3-phosphate dehydrogenase [NAD(+)] to synthesize sn-glycerol 3-phosphate. Second, the mitochondrial outer membrane enzyme glycerol-3-phosphate acyltransferase esterifies an acyl-group to the sn-1 position of sn-glycerol 3-phosphate to form 1-acyl-sn-glycerol 3-phosphate (lysophosphatidic acid or LPA). Third, the enzyme 1-acyl-sn-glycerol-3-phosphate acyltransferase converts LPA into phosphatidic acid (PA or 1,2-diacyl-sn-glycerol 3-phosphate) by esterifying an acyl-group to the sn-2 position of the glycerol backbone. PA is then transferred to the inner mitochondrial membrane to continue cardiolipin synthesis. Fourth, magnesium-dependent phosphatidate cytidylyltransferase catalyzes the conversion of PA into CDP-diacylglycerol. Fifth, CDP-diacylglycerol--glycerol-3-phosphate 3-phosphatidyltransferase synthesizes phosphatidylglycerophosphate (PGP). Sixth, phosphatidylglycerophosphatase and protein-tyrosine phosphatase dephosphorylates PGP to form phosphatidylglycerol (PG). Last, cardiolipin synthase catalyzes the synthesis of cardiolipin by transferring a phosphatidyl group from a second CDP-diacylglycerol to PG. It requires a divalent metal cation cofactor.

## References
PMID 15057822, PMID 22673903, PMID 15489334, PMID 15632090